Vitamin A metabolism in Escherichia coli 97 0264
Subsystem of AGORA2 Escherichia coli 97 0264, a genome-scale metabolic model of Escherichia coli 97 0264, version 2.01. It holds 6 reactions and 11 genes.

- Nicotinamide adenine dinucleotide + All-trans-Retinol <=> proton + Nicotinamide adenine dinucleotide - reduced + All-trans-Retinal in the cytosol. Retinol Dehydrogenase (All-Trans) (EC 1.1.1.1, 1.1.1.105), encoded by WP_000864948.1 or EC970264_RS07295 or EC970264_RS06175 or EC970264_RS16185 or WP_000855625.1 or EC970264_RS23075 or EC970264_RS12105.
- Water + Nicotinamide adenine dinucleotide + All-trans-Retinal => 2 proton + Nicotinamide adenine dinucleotide - reduced + all-trans-retinoate in the cytosol. Retinal Dehydrogenase (EC 1.2.1.36), encoded by EC970264_RS06645.
- All-trans-Retinol <=> 11-cis-retinol in the cytosol. Retinol Isomerase (11-Cis) (EC 5.2.1.7), encoded by WP_001216325.1.
- Palmitoyl-CoA (n-C16:0CoA) + 11-cis-retinol <=> 11-Cis-Retinyl-Palmitate + Coenzyme A in the cytosol. Long-Chain-Alcohol O-Fatty-Acyltransferase (EC 2.3.1.75, 2.3.1.76, 2.3.1.135), encoded by EC970264_RS01995 or WP_000086716.1.
- Acyl coenzyme A + All-trans-Retinol <=> Retinyl Ester + Coenzyme A + proton in the cytosol. Acyl-CoA:retinol O-acyltransferase, encoded by EC970264_RS01995 or WP_000086716.1.
- 9-cis-Retinal + Water + Nicotinamide adenine dinucleotide <=> 9-cis-retinoate + 2 proton + Nicotinamide adenine dinucleotide - reduced in the cytosol. retinal:NAD+ oxidoreductase, encoded by EC970264_RS06645.